Nicotinate and nicotinamide metabolism in Halobacteroides halobius (strain ATCC 35273 / DSM 5150 / MD-1)
Subsystem of Path2Models BMID000000142070, a genome-scale metabolic model of Halobacteroides halobius (strain ATCC 35273 / DSM 5150 / MD-1). It holds 16 reactions and 11 genes.
The model assigns no subsystems; reactions are grouped by the KEGG pathway of their KEGG reaction, so a group may be only a fragment of its pathway. Arrows are two-way because the pipeline did not curate directions.

reaction | equation | compartment | EC | gene rule | PMID
L-aspartate:oxygen oxidoreductase | H(+) + hydrogen peroxide + Iminoaspartate ⇌ dioxygen + L-aspartate(1-) | intracellular | 1.4.3.16 | Halha_1151 | -
L-aspartate:NADP+ oxidoreductase (deaminating) | H(+) + H(+) + Iminoaspartate + NADPH ⇌ L-aspartate(1-) + NADP(+) | intracellular | 1.4.1.21 | Halha_1151 | -
L-aspartate:NAD+ oxidoreductase (deaminating) | H(+) + H(+) + NADH(2-) + Iminoaspartate ⇌ L-aspartate(1-) + NAD(+) | intracellular | 1.4.1.21 | Halha_1151 | -
deamido-NAD+:ammonia ligase (AMP-forming) | H(+) + diphosphate(3-) + AMP + NAD(+) ⇌ NH4(+) + ATP + deamido-NAD(2-) | intracellular | 6.3.1.5, 6.3.5.1 | Halha_2543 | -
ATP:nicotinamide-nucleotide adenylyltransferase | H(+) + nicotinate beta-D-ribonucleotide + ATP ⇌ diphosphate(3-) + deamido-NAD(2-) | intracellular | 2.7.7.1, 2.7.7.18 | Halha_1917 | -
Deamido-NAD+:L-glutamine amido-ligase (AMP-forming) | H2O + ATP + deamido-NAD(2-) + L-glutamine zwitterion ⇌ H(+) + diphosphate(3-) + AMP + NAD(+) + L-glutamate | intracellular | 6.3.1.5, 6.3.5.1 | Halha_2543 | -
ATP:nicotinamide-nucleotide adenylyltransferase | H(+) + ATP + beta-nicotinamide D-ribonucleotide ⇌ diphosphate(3-) + NAD(+) | intracellular | 2.7.7.1, 2.7.7.18 | Halha_1917 | -
ATP:NAD+ 2'-phosphotransferase | H(+) + NADP(+) + ADP ⇌ ATP + NAD(+) | intracellular | 2.7.1.23 | Halha_0564 | -
NADPH:NAD+ oxidoreductase | NADPH + NAD(+) ⇌ NADH(2-) + NADP(+) | intracellular | 1.6.1.1, 1.6.1.2 | Halha_0564 | -
Nicotinate-nucleotide:pyrophosphate phosphoribosyltransferase (carboxylating) | 2 H(+) + 5-phosphoribosyl diphosphate + quinolinate(2-) ⇌ diphosphate(3-) + CO(2) + nicotinate beta-D-ribonucleotide | intracellular | 2.4.2.19 | Halha_1152 | -
Nicotinate D-ribonucleotide phosphohydrolase | nicotinate beta-D-ribonucleotide + H2O ⇌ beta-D-ribosylnicotinate + phosphate | intracellular | 3.1.3.5 | Halha_0746 or Halha_1665 | -
Nicotinate D-ribonucleoside:orthophosphate ribosyltransferase | H(+) + nicotinate + alpha-D-ribose 1-phosphate(2-) ⇌ beta-D-ribosylnicotinate + phosphate | intracellular | 2.4.2.1 | Halha_0582 or Halha_1215 | -
Nicotinate D-ribonucleotide:diphosphate phosphoribosyltransferase | H(+) + nicotinate + 5-phosphoribosyl diphosphate ⇌ diphosphate(3-) + nicotinate beta-D-ribonucleotide | intracellular | 2.4.2.11 | Halha_2129 | -
glycerone phosphate:iminosuccinate alkyltransferase (cyclizing) | Iminoaspartate + glycerone phosphate ⇌ 2 H2O + quinolinate(2-) + phosphate | intracellular | 2.5.1.72 | Halha_1150 | -
Nicotinamide ribonucleotide phosphohydrolase | H2O + beta-nicotinamide D-ribonucleotide ⇌ beta-nicotinamide D-riboside + phosphate | intracellular | 3.1.3.5 | Halha_0746 or Halha_1665 | -
N-Ribosylnicotinamide:orthophosphate ribosyltransferase | H(+) + nicotinamide + alpha-D-ribose 1-phosphate(2-) ⇌ beta-nicotinamide D-riboside + phosphate | intracellular | 2.4.2.1 | Halha_0582 or Halha_1215 | -